One subsystem of all_models_refined (auz107/DS_Lab), a genome-scale metabolic model of Klebsiella pneumoniae: 33 reactions and 27 genes.

- H2O + two disacharide linked murein units, tripeptide crosslinked tetrapeptide (A2pm->D-ala) (middle of chain) → two linked disacharide tetrapeptide and tripeptide murein units (uncrosslinked, middle of chain) in the periplasm. murein D,D-endopeptidase (murein3px4p) (periplasm), encoded by KPN_02718 or KPN_03592 or KPN_02573.
- two linked disacharide tetrapeptide and tripeptide murein units (uncrosslinked, middle of chain) → N-Acetyl-D-glucosamine(anhydrous)N-Acetylmuramyl-tripeptide + N-Acetyl-D-glucosamine(anhydrous)N-Acetylmuramyl-tetrapeptide in the periplasm. murein lytic transglycosylase (murein4p3p) (periplasm), encoded by KPN_04847 or KPN_02305 or KPN_03395 or KPN_03036 or KPN_03164.
- N-Acetyl-D-glucosamine(anhydrous)N-Acetylmuramyl-tripeptide + H2O → L-alanine-D-glutamate-meso-2,6-diaminoheptanedioate + N-Acetyl-D-glucosamine(anhydrous)N-Acetylmuramic acid in the periplasm. N-Acetyl-D-glucosamine(anhydrous)N-Acetylmuramyl-tripeptide amidase (periplasm), encoded by KPN_03225 or KPN_04567 or KPN_02778.
- L-alanine-D-glutamate-meso-2,6-diaminoheptanedioate [periplasm] + ATP [cytosol] + H2O [cytosol] → L-alanine-D-glutamate-meso-2,6-diaminoheptanedioate [cytosol] + ADP [cytosol] + H+ [cytosol] + Phosphate [cytosol]. tripeptide (LalaDgluMdap) transport via ABC system (periplasm), encoded by KPN_02194 and KPN_02193 and KPN_01310 and KPN_02195 and KPN_02196.
- L-alanine-D-glutamate-meso-2,6-diaminoheptanedioate + H2O → meso-2,6-Diaminoheptanedioate + L-alanine-D-glutamate in the cytosol. L-alanyl-gamma-D-glutamyl-meso-diaminopimelate hydrolase, encoded by KPN_01309.
- L-alanine-D-glutamate ⇌ L-alanine-L-glutamate in the cytosol. L-alanyl-gamma-glutamate epimerase (EC 5.1.1.20), encoded by KPN_01308.
- L-alanine-L-glutamate + H2O → L-Alanine + L-Glutamate in the cytosol. L-alanyl-gamma-L-glutamate peptidase (EC 3.4.13.18), encoded by KPN_00249.
- L-alanine-D-glutamate-meso-2,6-diaminoheptanedioate + ATP + UDP-N-acetylmuramate → ADP + H+ + Phosphate + UDP-N-acetylmuramoyl-L-alanyl-D-gamma-glutamyl-meso-2,6-diaminopimelate in the cytosol. UDP-N-acetylmuramate:L-alanyl-gamma-D-glutamyl-meso-diaminopimelate ligase, encoded by KPN_04627.
- N-Acetyl-D-glucosamine(anhydrous)N-Acetylmuramic acid [periplasm] + H+ [periplasm] → N-Acetyl-D-glucosamine(anhydrous)N-Acetylmuramic acid [cytosol] + H+ [cytosol]. GlcNAc-anhMurNAc transport in via proton symport (periplasm), encoded by KPN_00395.
- N-Acetyl-D-glucosamine(anhydrous)N-Acetylmuramic acid + H2O → N-Acetyl-D-glucosamine + 1,6-anhydrous-N-Acetylmuramate in the cytosol. N-Acetyl-D-glucosamine(anhydrous)N-Acetylmuramyl beta -1,4-N-acetylglucosaminidase, encoded by KPN_01104.
- N-Acetyl-D-glucosamine + ATP → N-Acetyl-D-glucosamine 6-phosphate + ADP + H+ in the cytosol. N-acetylglucosamine kinase (EC 2.7.1.59), encoded by KPN_01116.
- 1,6-anhydrous-N-Acetylmuramate + ATP + H2O → N-acetylmuramate 6-phosphate + ADP + H+ in the cytosol. 1,6-anhydrous-N-Acetylmuramate kinase, encoded by KPN_01978.
- N-Acetyl-D-glucosamine(anhydrous)N-Acetylmuramyl-tripeptide [periplasm] + H+ [periplasm] → N-Acetyl-D-glucosamine(anhydrous)N-Acetylmuramyl-tripeptide [cytosol] + H+ [cytosol]. GlcNAc-anhMurNAc tripeptide transport in via proton symport (periplasm), encoded by KPN_00395.
- N-Acetyl-D-glucosamine(anhydrous)N-Acetylmuramyl-tripeptide + H2O → L-alanine-D-glutamate-meso-2,6-diaminoheptanedioate + N-Acetyl-D-glucosamine(anhydrous)N-Acetylmuramic acid in the cytosol. N-Acetyl-D-glucosamine(anhydrous)N-Acetylmuramyl-tripeptide amidase, encoded by KPN_00112.
- N-Acetyl-D-glucosamine(anhydrous)N-Acetylmuramyl-tripeptide + H2O → N-Acetyl-D-glucosamine + 1,6-anhydrous-N-Acetylmuramyl-tripeptide in the cytosol. N-Acetyl-D-glucosamine(anhydrous)N-Acetylmuramyl-tripeptide beta -1,4-N-acetylglucosaminidase, encoded by KPN_01104.
- 1,6-anhydrous-N-Acetylmuramyl-tripeptide + H2O → L-alanine-D-glutamate-meso-2,6-diaminoheptanedioate + 1,6-anhydrous-N-Acetylmuramate in the cytosol. anhydrous-N-Acetylmuramyl-tripeptide amidase, encoded by KPN_00112.
- N-Acetyl-D-glucosamine(anhydrous)N-Acetylmuramyl-tetrapeptide + H2O → L-alanine-D-glutamate-meso-2,6-diaminoheptanedioate-D-alanine + N-Acetyl-D-glucosamine(anhydrous)N-Acetylmuramic acid in the periplasm. N-Acetyl-D-glucosamine(anhydrous)N-Acetylmuramyl-tetrapeptide amidase (periplasm), encoded by KPN_02778 or KPN_03225 or KPN_04567.
- L-alanine-D-glutamate-meso-2,6-diaminoheptanedioate-D-alanine [periplasm] + ATP [cytosol] + H2O [cytosol] → L-alanine-D-glutamate-meso-2,6-diaminoheptanedioate-D-alanine [cytosol] + ADP [cytosol] + H+ [cytosol] + Phosphate [cytosol]. tetrapeptide (LalaDgluMdapDala) transport via ABC system (periplasm), encoded by KPN_02194 and KPN_02197 and KPN_02193 and KPN_02195 and KPN_02196.
- L-alanine-D-glutamate-meso-2,6-diaminoheptanedioate-D-alanine + H2O → L-alanine-D-glutamate-meso-2,6-diaminoheptanedioate + D-Alanine in the cytosol. tetrapeptide L,D-carboxypeptidase, encoded by KPN_02306.
- L-alanine-D-glutamate-meso-2,6-diaminoheptanedioate-D-alanine + ATP + UDP-N-acetylmuramate → ADP + H+ + Phosphate + UDP-N-acetylmuramoyl-L-alanyl-D-gamma-glutamyl-meso-2,6-diaminopimelate-D-alanine in the cytosol. UDP-N-acetylmuramate:L-alanyl-gamma-D-glutamyl-meso-diaminopimelate-D-alanine ligase, encoded by KPN_04627.
- H2O + UDP-N-acetylmuramoyl-L-alanyl-D-gamma-glutamyl-meso-2,6-diaminopimelate-D-alanine → D-Alanine + UDP-N-acetylmuramoyl-L-alanyl-D-gamma-glutamyl-meso-2,6-diaminopimelate in the cytosol. UDP-N-acetylmuramoyl-L-alanyl-D-gamma-glutamyl-meso-2,6-diaminopimelate-D-alanine L,D-carboxypeptidase, encoded by KPN_02306.
- N-Acetyl-D-glucosamine(anhydrous)N-Acetylmuramyl-tetrapeptide [periplasm] + H+ [periplasm] → N-Acetyl-D-glucosamine(anhydrous)N-Acetylmuramyl-tetrapeptide [cytosol] + H+ [cytosol]. GlcNAc-anhMurNAc tetrapeptide transport in via proton symport (periplasm), encoded by KPN_00395.
- N-Acetyl-D-glucosamine(anhydrous)N-Acetylmuramyl-tetrapeptide + H2O → L-alanine-D-glutamate-meso-2,6-diaminoheptanedioate-D-alanine + N-Acetyl-D-glucosamine(anhydrous)N-Acetylmuramic acid in the cytosol. N-Acetyl-D-glucosamine(anhydrous)N-Acetylmuramyl-tetrapeptide amidase, encoded by KPN_00112.
- N-Acetyl-D-glucosamine(anhydrous)N-Acetylmuramyl-tetrapeptide + H2O → D-Alanine + N-Acetyl-D-glucosamine(anhydrous)N-Acetylmuramyl-tripeptide in the cytosol. N-Acetyl-D-glucosamine(anhydrous)N-Acetylmuramyl-tetrapeptide L,D-carboxypeptidase, encoded by KPN_02306.
- N-Acetyl-D-glucosamine(anhydrous)N-Acetylmuramyl-tetrapeptide + H2O → N-Acetyl-D-glucosamine + 1,6-anhydrous-N-Acetylmuramyl-tetrapeptide in the cytosol. N-Acetyl-D-glucosamine(anhydrous)N-Acetylmuramyl-tetrapeptide beta -1,4-N-acetylglucosaminidase, encoded by KPN_01104.
- 1,6-anhydrous-N-Acetylmuramyl-tetrapeptide + H2O → L-alanine-D-glutamate-meso-2,6-diaminoheptanedioate-D-alanine + 1,6-anhydrous-N-Acetylmuramate in the cytosol. anhydrous-N-Acetylmuramyl-tetrapeptide amidase, encoded by KPN_00112.
- 1,6-anhydrous-N-Acetylmuramyl-tetrapeptide + H2O → D-Alanine + 1,6-anhydrous-N-Acetylmuramyl-tripeptide in the cytosol. anhydrous-N-Acetylmuramyl-tetrapeptide L,D-carboxypeptidase, encoded by KPN_02306.
- H2O + two disacharide linked murein units, pentapeptide crosslinked tetrapeptide (A2pm->D-ala) (middle of chain) → two linked disacharide pentapeptide and tetrapeptide murein units (uncrosslinked, middle of chain) in the periplasm. murein D,D-endopeptidase (murein5px4p) (periplasm), encoded by KPN_02573 or KPN_02718 or KPN_03592.
- H2O + three disacharide linked murein units (tetrapeptide crosslinked tetrapeptide (A2pm->D-ala) & tetrapeptide corsslinked tetrapeptide (A2pm->D-ala)) (middle of chain) → three disacharide linked murein units (tetrapeptide crosslinked tetrapeptide (A2pm->D-ala), one uncrosslinked tetrapaptide) (middle of chain) in the periplasm. murein D,D-endopeptidase (murein4px4px4p) (periplasm), encoded by KPN_02573 or KPN_03592 or KPN_02718.
- three disacharide linked murein units (tetrapeptide crosslinked tetrapeptide (A2pm->D-ala), one uncrosslinked tetrapaptide) (middle of chain) → N-Acetyl-D-glucosamine(anhydrous)N-Acetylmuramyl-tetrapeptide + two disacharide linked murein units, tetrapeptide corsslinked tetrapeptide (A2pm->D-ala) (middle of chain) in the periplasm. murein lytic transglycosylase (murein4px4p4p) (periplasm), encoded by KPN_03036 or KPN_03395 or KPN_02305 or KPN_04847 or KPN_03164.
- H2O + two disacharide linked murein units, tetrapeptide corsslinked tetrapeptide (A2pm->D-ala) (middle of chain) → two linked disacharide tetrapeptide murein units (uncrosslinked, middle of chain) in the periplasm. murein D,D-endopeptidase (murein4px4p) (periplasm), encoded by KPN_03592 or KPN_02718 or KPN_02573.
- two linked disacharide tetrapeptide murein units (uncrosslinked, middle of chain) → 2 N-Acetyl-D-glucosamine(anhydrous)N-Acetylmuramyl-tetrapeptide in the periplasm. murein lytic transglycosylase (murein4p4p) (periplasm), encoded by KPN_04847 or KPN_02305 or KPN_03395 or KPN_03164 or KPN_03036.
- two linked disacharide tripeptide murein units (uncrosslinked, middle of chain) → 2 N-Acetyl-D-glucosamine(anhydrous)N-Acetylmuramyl-tripeptide in the periplasm. murein lytic transglycosylase (murein3p3p) (periplasm), encoded by KPN_02305 or KPN_03164 or KPN_03395 or KPN_03036 or KPN_04847.

Genes: KPN_02194, KPN_02193, KPN_01310, KPN_02195, KPN_02196, KPN_02306, KPN_02197, KPN_01116, KPN_00112, KPN_03225, KPN_04567, KPN_02778, KPN_01104, KPN_00395, KPN_01308, KPN_01978, KPN_01309, KPN_00249, KPN_03592, KPN_02718, KPN_02573, KPN_04847, KPN_02305, KPN_03395, KPN_03164, KPN_03036, KPN_04627

Subsystem: Murein Recycling